Sphingolipid metabolism in Escherichia coli J53
Subsystem of AGORA2 Escherichia coli J53, a genome-scale metabolic model of Escherichia coli J53, version 2.01. It holds 10 reactions and 7 genes.

1. N-Acetyl-D-galactosaminyl-(N-acetylneuraminyl)-D-galactosyl-D-glucosylceramide Hydrolase (AGAGGCERH)
   N-Acetyl-D-galactosaminyl-1,4-beta-N-acetylneuraminyl-2,3-alpha-D- galactosyl-1,4-beta-D-glucosylceramide + H2O <-> N-acetylneuraminate + GA2  (cytosol)
   Genes: WP_000871504.1

2. (N-Acetylneuraminyl)-D-galactosyl-D-glucosylceramide hydrolase (DGALGCH)
   beta-D-Galactosyl-1,4-beta-D-glucosylceramide + N-acetylneuraminate <-> alpha-N-acetylneuraminosyl-(2->3)-beta-D-galactosyl-(1->4)-beta-D-glucosylceramide(1-) + H2O  (cytosol)
   Genes: WP_000871504.1

3. beta-D-Galactosyl-1,4-beta-D-glucosylceramide galactohydrolase (BGBGCGH)
   beta-D-Galactosyl-1,4-beta-D-glucosylceramide + H2O <-> D-Galactose + D-glucosyl-N-acylsphingosine  (cytosol)
   Genes: WP_000177906.1 or OQE_RS02720

4. beta-D-Galactosyl-1,4-beta-D-glucosylceramide galactohydrolase (BGSLGCGH)
   beta-D-Galactosyl-1,4-beta-D-glucosylceramide + H2O <-> beta D-Galactose + D-glucosyl-N-acylsphingosine  (cytosol)
   Genes: WP_000177906.1 or OQE_RS02720

5. Sialidase, Cytosol (Neu2) (NEU21)
   N-acetylneuraminosyl-D-galactosyl-N-acetyl-D-galactosaminyl-(N-acetylneuraminosyl)-D-galactosyl-D-glucosylceramide dianion + H2O -> N-acetylneuraminate + ganglioside GM1  (cytosol)
   Genes: WP_000871504.1

6. Serine C-Palmitoyltransferase (SERPT), EC 2.3.1.50
   H+ + Palmitoyl-CoA (n-C16:0CoA) + L-serine -> (2S)-1-hydroxy-3-oxooctadecan-2-aminium + CO2 + CoA  (cytosol)
   Genes: WP_000184811.1
   KEGG R01281; MetaNetX MNXR104347

7. S-Adenosyl-L-Methionine:Methylethanolamine Phosphate N-Methyltransferase (r0788), EC 2.1.1.103
   N-methylethanolaminium phosphate(1-) + S-Adenosyl-L-methionine <-> Phosphodimethylethanolamine + S-Adenosyl-L-homocysteine + 2 H+  (cytosol)
   Genes: WP_000138997.1
   KEGG R06868; MetaNetX MNXR105385

8. S-Adenosyl-L-Methionine:Phosphodimethylethanolamine N-Methyltransferase (r0789), EC 2.1.1.103
   Phosphodimethylethanolamine + S-Adenosyl-L-methionine <-> S-Adenosyl-L-homocysteine + choline phosphate(1-)  (cytosol)
   Genes: WP_000138997.1
   KEGG R06869; MetaNetX MNXR105386

9. Sphingomyelin Phosphodiesterase (HMR_0795), EC 3.1.4.12
   H2O + sphingomyelin betaine -> choline phosphate(1-) + N-acylsphingosine + H+  (cytosol)
   Genes: OQE_RS02175

10. Sphingomyelin Synthase (Homo Sapiens) (SMS)
   N-acylsphingosine + Phosphatidylcholine -> diglyceride + sphingomyelin betaine  (cytosol)
   Genes: WP_000461657.1
   MetaNetX MNXR104453